A KEGG organism pathway
Organism: Salmonella enterica subsp. enterica serovar Heidelberg CFSAN002069 (Prokaryotes > Bacteria > Enterobacteria > Salmonella)
The steps and any description are KEGG's general ones. This genome's genes are matched to them by orthology.
Only part of this genome's gene assignments is listed here.

[Reaction sequence 1]
1. Sedoheptulose 7-phosphate <=> D-glycero-beta-D-manno-Heptose 7-phosphate (R05645, EC 5.3.1.28). Catalysed by D-sedoheptulose 7-phosphate isomerase: gmhA (CFSAN002069_07590).
2. D-glycero-beta-D-manno-Heptose 7-phosphate => D-glycero-beta-D-manno-Heptose 1,7-bisphosphate. ATP + D-glycero-beta-D-manno-Heptose 7-phosphate <=> ADP + D-glycero-beta-D-manno-Heptose 1,7-bisphosphate (R05646, EC 2.7.1.167). Catalysed by D-beta-D-heptose 7-phosphate kinase / D-beta-D-heptose 1-phosphate adenosyltransferase: CFSAN002069_16140.
3. D-glycero-beta-D-manno-Heptose 1,7-bisphosphate => D-glycero-beta-D-manno-Heptose 1-phosphate. D-glycero-beta-D-manno-Heptose 1,7-bisphosphate + H2O <=> D-glycero-beta-D-manno-Heptose 1-phosphate + Orthophosphate (R05647, EC 3.1.3.82). Catalysed by D-glycero-D-manno-heptose 1,7-bisphosphate phosphatase: CFSAN002069_07905.
4. D-glycero-beta-D-manno-Heptose 1-phosphate => ADP-D-glycero-beta-D-manno-heptose. ATP + D-glycero-beta-D-manno-Heptose 1-phosphate <=> Diphosphate + ADP-D-glycero-beta-D-manno-heptose (R05644, EC 2.7.7.70). Catalysed by D-beta-D-heptose 7-phosphate kinase / D-beta-D-heptose 1-phosphate adenosyltransferase: CFSAN002069_16140.
5. ADP-D-glycero-beta-D-manno-heptose <=> ADP-L-glycero-beta-D-manno-heptose (R05176, EC 5.1.3.20). Catalysed by ADP-L-glycero-D-manno-heptose 6-epimerase: rfaD (CFSAN002069_13490).

[Reaction sequence 2 (genes listed for only part of it)]
1. UDP-glucose => UDP-glucuronate. UDP-glucose + H2O + 2 NAD+ <=> UDP-glucuronate + 2 NADH + 2 H+ (R00286, EC 1.1.1.22). Catalysed by UDPglucose 6-dehydrogenase: CFSAN002069_21420.
2. UDP-glucuronate => UDP-L-Ara4O. UDP-glucuronate + NAD+ <=> UDP-L-Ara4O + CO2 + NADH + H+ (R07658, EC 1.1.1.305). Catalysed by UDP-4-amino-4-deoxy-L-arabinose formyltransferase / UDP-glucuronic acid dehydrogenase (UDP-4-keto-hexauronic acid decarboxylating): CFSAN002069_20350.
3. UDP-L-Ara4O => UDP-L-Ara4N. UDP-L-Ara4O + L-Glutamate <=> UDP-L-Ara4N + 2-Oxoglutarate (R07659, EC 2.6.1.87). Catalysed by UDP-4-amino-4-deoxy-L-arabinose-oxoglutarate aminotransferase: CFSAN002069_20360.
4. UDP-L-Ara4N => UDP-L-Ara4FN. 10-Formyltetrahydrofolate + UDP-L-Ara4N <=> Tetrahydrofolate + UDP-L-Ara4FN (R07660, EC 2.1.2.13). Catalysed by UDP-4-amino-4-deoxy-L-arabinose formyltransferase / UDP-glucuronic acid dehydrogenase (UDP-4-keto-hexauronic acid decarboxylating): CFSAN002069_20350.
5. UDP-L-Ara4FN => Undecaprenyl phosphate alpha-L-Ara4FN. UDP-L-Ara4FN + di-trans,poly-cis-Undecaprenyl phosphate <=> Undecaprenyl phosphate alpha-L-Ara4FN + UDP (R07661, EC 2.4.2.53). Catalysed by undecaprenyl-phosphate 4-deoxy-4-formamido-L-arabinose transferase: CFSAN002069_20355.
6. Undecaprenyl phosphate alpha-L-Ara4FN => Undecaprenyl phosphate alpha-L-Ara4N. Reaction R07662.

[Reaction sequence 3]
1. D-Glucose 1-phosphate <=> CDP-glucose. CTP + D-Glucose 1-phosphate <=> Diphosphate + CDP-glucose (R00956, EC 2.7.7.33). Catalysed by glucose-1-phosphate cytidylyltransferase: CFSAN002069_21360.
2. CDP-glucose => CDP-4-dehydro-6-deoxy-D-glucose. CDP-glucose <=> CDP-4-dehydro-6-deoxy-D-glucose + H2O (R02426, EC 4.2.1.45). Catalysed by CDP-glucose 4,6-dehydratase: CFSAN002069_21365.
3. CDP-4-dehydro-6-deoxy-D-glucose => CDP-4-dehydro-3,6-dideoxy-D-glucose. CDP-4-dehydro-3,6-dideoxy-D-glucose + NAD+ + H2O <=> CDP-4-dehydro-6-deoxy-D-glucose + NADH + H+ (R03391, EC 1.17.1.1). Catalysed by CDP-4-dehydro-6-deoxyglucose reductase, E3: CFSAN002069_21355; CDP-4-dehydro-6-deoxyglucose reductase, E1: CFSAN002069_21370. Alternatively: CDP-4-dehydro-3,6-dideoxy-D-glucose + NADP+ + H2O <=> CDP-4-dehydro-6-deoxy-D-glucose + NADPH + H+ (R03392, EC 1.17.1.1). Catalysed by CDP-4-dehydro-6-deoxyglucose reductase, E3: CFSAN002069_21355; CDP-4-dehydro-6-deoxyglucose reductase, E1: CFSAN002069_21370.
4. CDP-4-dehydro-3,6-dideoxy-D-glucose => CDP-abequose. CDP-4-dehydro-3,6-dideoxy-D-glucose + NADPH + H+ <=> CDP-abequose + NADP+ (R08711, EC 1.1.1.341). Catalysed by CDP-abequose synthase: CFSAN002069_21375.

[Reaction sequence 4]
1. D-Ribulose 5-phosphate <=> D-Arabinose 5-phosphate. D-Arabinose 5-phosphate <=> D-Ribulose 5-phosphate (R01530, EC 5.3.1.13). Catalysed by arabinose-5-phosphate isomerase: CFSAN002069_15595.
2. D-Arabinose 5-phosphate => 3-Deoxy-D-manno-octulosonate 8-phosphate. 3-Deoxy-D-manno-octulosonate 8-phosphate + Orthophosphate <=> Phosphoenolpyruvate + D-Arabinose 5-phosphate + H2O (R03254, EC 2.5.1.55). Catalysed by 2-dehydro-3-deoxyphosphooctonate aldolase (KDO 8-P synthase): CFSAN002069_00090.
3. 3-Deoxy-D-manno-octulosonate 8-phosphate => 3-Deoxy-D-manno-octulosonate. 3-Deoxy-D-manno-octulosonate 8-phosphate + H2O <=> 3-Deoxy-D-manno-octulosonate + Orthophosphate (R03350, EC 3.1.3.45). Catalysed by 3-deoxy-D-manno-octulosonate 8-phosphate phosphatase (KDO 8-P phosphatase): CFSAN002069_15590.
4. 3-Deoxy-D-manno-octulosonate => CMP-3-deoxy-D-manno-octulosonate. CTP + 3-Deoxy-D-manno-octulosonate <=> Diphosphate + CMP-3-deoxy-D-manno-octulosonate (R03351, EC 2.7.7.38). Catalysed by 3-deoxy-manno-octulosonate cytidylyltransferase (CMP-KDO synthetase): CFSAN002069_04105.

[Reaction sequence 5]
1. D-Glucose 1-phosphate => dTDP-glucose. dTTP + D-Glucose 1-phosphate <=> Diphosphate + dTDP-glucose (R02328, EC 2.7.7.24). Catalysed by glucose-1-phosphate thymidylyltransferase: CFSAN002069_21345.
2. dTDP-glucose => dTDP-4-oxo-6-deoxy-D-glucose. dTDP-glucose <=> dTDP-4-oxo-6-deoxy-D-glucose + H2O (R06513, EC 4.2.1.46). Catalysed by dTDP-glucose 4,6-dehydratase: CFSAN002069_12430, CFSAN002069_21335.
3. dTDP-4-oxo-6-deoxy-D-glucose <=> dTDP-4-dehydro-beta-L-rhamnose (R06514, EC 5.1.3.13). Catalysed by dTDP-4-dehydrorhamnose 3,5-epimerase: CFSAN002069_21350.
4. dTDP-4-dehydro-beta-L-rhamnose => dTDP-L-rhamnose. dTDP-L-rhamnose + NADP+ <=> dTDP-4-dehydro-beta-L-rhamnose + NADPH + H+ (R02777, EC 1.1.1.133). Catalysed by dTDP-4-dehydrorhamnose reductase: CFSAN002069_21340.

[Reaction sequence 6]
1. D-Glucose 1-phosphate => dTDP-glucose. Reaction R02328 (CFSAN002069_21345), as in step 1 of reaction sequence 5.
2. dTDP-glucose => dTDP-4-oxo-6-deoxy-D-glucose. Reaction R06513 (CFSAN002069_12430, CFSAN002069_21335), as in step 2 of reaction sequence 5.
3. dTDP-4-oxo-6-deoxy-D-glucose => dTDP-4-amino-4,6-dideoxy-D-galactose. dTDP-4-amino-4,6-dideoxy-D-galactose + 2-Oxoglutarate <=> dTDP-4-oxo-6-deoxy-D-glucose + L-Glutamate (R04438, EC 2.6.1.59). Catalysed by dTDP-4-amino-4,6-dideoxygalactose transaminase: CFSAN002069_12415.
4. dTDP-4-amino-4,6-dideoxy-D-galactose => dTDP-4-acetamido-4,6-dideoxy-alpha-D-galactose. Acetyl-CoA + dTDP-4-amino-4,6-dideoxy-D-galactose <=> CoA + dTDP-4-acetamido-4,6-dideoxy-alpha-D-galactose (R10142, EC 2.3.1.210). Catalysed by dTDP-4-amino-4,6-dideoxy-D-galactose acyltransferase: CFSAN002069_12420.

[Reaction sequence 7]
1. GDP-mannose => GDP-4-dehydro-6-deoxy-D-mannose. GDP-mannose <=> GDP-4-dehydro-6-deoxy-D-mannose + H2O (R00888, EC 4.2.1.47). Catalysed by GDPmannose 4,6-dehydratase: CFSAN002069_21275.
2. GDP-4-dehydro-6-deoxy-D-mannose => GDP-L-fucose. GDP-L-fucose + NADP+ <=> GDP-4-dehydro-6-deoxy-D-mannose + NADPH + H+ (R05692, EC 1.1.1.271). Catalysed by GDP-L-fucose synthase: CFSAN002069_21280.

[Reaction sequence 8]
1. UDP-N-acetyl-alpha-D-glucosamine <=> UDP-N-acetyl-D-mannosamine (R00420, EC 5.1.3.14). Catalysed by UDP-N-acetylglucosamine 2-epimerase (non-hydrolysing): CFSAN002069_12440.
2. UDP-N-acetyl-D-mannosamine => UDP-N-acetyl-D-mannosaminouronate. UDP-N-acetyl-D-mannosamine + 2 NAD+ + H2O <=> UDP-N-acetyl-D-mannosaminouronate + 2 NADH + 2 H+ (R03317, EC 1.1.1.336). Catalysed by UDP-N-acetyl-D-mannosaminuronic acid dehydrogenase: wecC (CFSAN002069_12435).

[Reaction sequence 9 (genes listed for only part of it)]
1. Sedoheptulose 7-phosphate <=> D-glycero-alpha-D-manno-Heptose 7-phosphate (R09769, EC 5.3.1.28). Catalysed by D-sedoheptulose 7-phosphate isomerase: gmhA.
2. D-glycero-alpha-D-manno-Heptose 7-phosphate => D-glycero-alpha-D-manno-Heptose 1,7-bisphosphate. Reaction R09770.
3. D-glycero-alpha-D-manno-Heptose 1,7-bisphosphate => D-glycero-alpha-D-manno-Heptose 1-phosphate. D-glycero-alpha-D-manno-Heptose 1,7-bisphosphate + H2O <=> D-glycero-alpha-D-manno-Heptose 1-phosphate + Orthophosphate (R09771, EC 3.1.3.83). Catalysed by D-glycero-D-manno-heptose 1,7-bisphosphate phosphatase: CFSAN002069_07905.
4. D-glycero-alpha-D-manno-Heptose 1-phosphate => GDP-D-glycero-alpha-D-manno-heptose. Reaction R09772.

[Further reactions]
  N-Acetyl-D-mannosamine => N-Acetyl-D-mannosamine 6-phosphate. ATP + N-Acetyl-D-mannosamine <=> ADP + N-Acetyl-D-mannosamine 6-phosphate (R02705, EC 2.7.1.60). Catalysed by N-acylmannosamine kinase: CFSAN002069_15485.
  D-Mannose 1-phosphate <=> GDP-mannose. GTP + D-Mannose 1-phosphate <=> Diphosphate + GDP-mannose (R00885, EC 2.7.7.13). Catalysed by mannose-1-phosphate guanylyltransferase: cpsB (CFSAN002069_21295), cpsB (CFSAN002069_21400).
  N-Acetylneuraminate => N-Acetyl-D-mannosamine. N-Acetylneuraminate <=> N-Acetyl-D-mannosamine + Pyruvate (R01811, EC 4.1.3.3). Catalysed by N-acetylneuraminate lyase: CFSAN002069_15470.
  D-Glucose 1-phosphate <=> UDP-glucose. UTP + D-Glucose 1-phosphate <=> Diphosphate + UDP-glucose (R00289, EC 2.7.7.9). Catalysed by UTP--glucose-1-phosphate uridylyltransferase: CFSAN002069_00190, CFSAN002069_21330.
  N-Acetyl-alpha-D-glucosamine 1-phosphate => UDP-N-acetyl-alpha-D-glucosamine. UTP + N-Acetyl-alpha-D-glucosamine 1-phosphate <=> Diphosphate + UDP-N-acetyl-alpha-D-glucosamine (R00416, EC 2.7.7.23). Catalysed by bifunctional UDP-N-acetylglucosamine pyrophosphorylase / glucosamine-1-phosphate N-acetyltransferase: glmU (CFSAN002069_12720).

This pathway is O-Antigen nucleotide sugar biosynthesis - Salmonella enterica subsp. enterica serovar Heidelberg CFSAN002069.
KEGG pathway senh00541
Class: Metabolism > Glycan biosynthesis and metabolism

[Modules complete in this genome]
  CMP-KDO biosynthesis, ribulose-5P => CMP-KDO (M00063)
  ADP-LDmanHep biosynthesis, sedoheptulose-7P => ADP-LDmanHep (M00064)
  Und-P-alpha-L-Ara4N biosynthesis, UDP-Glc => UDP-L-Ara4FN => Und-P-alpha-L-Ara4N (M00761)
  dTDP-L-Rha biosynthesis, Glc-1P => dTDP-L-Rha (M00793)
  GDP-L-Fuc biosynthesis, GDP-Man => GDP-L-Fuc (M01016)
  CDP-Abe biosynthesis, Glc-1P => CDP-Abe (M01030)
  UDP-ManNAcA biosynthesis, UDP-GlcNAc => UDP-ManNAcA (M01014)
  dTDP-D-Fuc4NAc biosynthesis, Glc-1P => dTDP-D-Fuc4NAc (M01025)
